EMBL GEMs Eubacterium limosum ATCC 8486: Histidine metabolism
Organism: Eubacterium limosum ATCC 8486
9 reactions and 11 genes.
The model file names no subsystems; reactions are grouped by the subsystem or pathway that their identifiers have in BiGG, VMH, KEGG or MetaCyc, so a group may be only a fragment of its pathway.

1. 1-(5-phosphoribosyl)-5-[(5-phosphoribosylamino)methylideneamino)imidazole-4-carboxamide isomerase (PRMICI), EC 5.3.1.16
   1-(5-Phosphoribosyl)-5-[(5-phosphoribosylamino)methylideneamino]imidazole-4-carboxamide <-> 5-[(5-phospho-1-deoxyribulos-1-ylamino)methylideneamino]-1-(5-phosphoribosyl)imidazole-4-carboxamide  (cytosol)
   Genes: hisA [WP_038351882_1]

2. Imidazole-glycerol-3-phosphate synthase (IG3PS), EC 4.1.3.-
   L-Glutamine + 5-[(5-phospho-1-deoxyribulos-1-ylamino)methylideneamino]-1-(5-phosphoribosyl)imidazole-4-carboxamide -> 5-Amino-1-(5-Phospho-D-ribosyl)imidazole-4-carboxamide + D-erythro-1-(Imidazol-4-yl)glycerol 3-phosphate + L-Glutamate + H+  (cytosol)
   Genes: hisH [WP_038351881_1] and hisF [WP_038351883_1]

3. Imidazoleglycerol-phosphate dehydratase (IGPDH), EC 4.2.1.19
   D-erythro-1-(Imidazol-4-yl)glycerol 3-phosphate -> H2O + 3-(Imidazol-4-yl)-2-oxopropyl phosphate  (cytosol)
   Genes: hisB [WP_038351880_1]

4. Histidinol-phosphate transaminase (HSTPT), EC 2.6.1.9
   L-Glutamate + 3-(Imidazol-4-yl)-2-oxopropyl phosphate -> 2-Oxoglutarate + L-Histidinol phosphate  (cytosol)
   Genes: hisC [WP_038351879_1]

5. Histidinol-phosphatase (HISTP), EC 3.1.3.15
   H2O + L-Histidinol phosphate -> L-Histidinol + Phosphate  (cytosol)
   Genes: hisB [WP_038351880_1] or B2M23_RS10860 [WP_038353573_1] or WP_081571252.1

6. Histidinol dehydrogenase (HISTD), EC 1.1.1.23
   H2O + L-Histidinol + 2 Nicotinamide adenine dinucleotide -> 3 H+ + L-Histidine + 2 Nicotinamide adenine dinucleotide - reduced  (cytosol)
   Genes: hisD [WP_038351878_1]

7. Phosphoribosylpyrophosphate synthetase (PRPPS), EC 2.7.6.1
   ATP + Alpha-D-Ribose 5-phosphate <-> AMP + H+ + 5-Phospho-alpha-D-ribose 1-diphosphate  (cytosol)
   Genes: B2M23_RS07450 [WP_013382056_1]

8. ATP phosphoribosyltransferase (ATPPRT), EC 2.4.2.17
   ATP + 5-Phospho-alpha-D-ribose 1-diphosphate -> Diphosphate + 1-(5-Phosphoribosyl)-ATP  (cytosol)
   Genes: hisG [WP_013378701_1]

9. Phosphoribosyl-ATP pyrophosphatase (PRATPP), EC 3.6.1.31
   H2O + 1-(5-Phosphoribosyl)-ATP -> H+ + Diphosphate + 1-(5-Phosphoribosyl)-AMP  (cytosol)
   Genes: hisIE [WP_013378694_1]